Beta-Alanine metabolism in Mus musculus
Subsystem of Mus musculus (BaloniLab/iMiceBrain), a genome-scale metabolic model of Mus musculus. It holds 8 reactions and 15 genes.

- Trimethylenediaminium + H2O + Oxygen -> Beta-Aminopropion Aldehyde + Hydrogen Peroxide + Ammonium in the cytoplasm. 1,3-Diaminopropane:oxygen oxidoreductase (deaminating), encoded by Aoc3 or Aoc1 or Aoc2.
- H2O + Beta-Aminopropion Aldehyde + NAD+ -> 2 H+ + NADH + Beta-Alanine in the cytoplasm. Beta-Aminopropion aldehyde NAD+ oxidoreductase, encoded by Aldh1a2 or Aldh7a1 or Aldh1a1 or Aldh3a2 or Aldh9a1.
- ATP + Beta-Alanine + L-Histidine -> H+ + AMP + Diphosphate + Carnosine in the cytoplasm. L-Histidine:beta-alanine ligase (AMP-forming) Alanine and aspartate metabolism / Histidine metabolism / beta-Alanine metabolism EC:6.3.2.11, encoded by Carns1.
- H2O + Carnosine -> Beta-Alanine + L-Histidine in the cytoplasm. Nalpha-(beta-alanyl)-L-histidine hydrolase IR, encoded by Cndp1 or Cndp2.
- H2O + Beta-Aminopropion Aldehyde + NADP+ -> 2 H+ + NADPH + Beta-Alanine in the cytoplasm. Aldehyde Dehydrogenase (NAD+), encoded by Aldh3a2 or Aldh2 or Aldh1b1 or Aldh9a1 or Aldh7a1.
- 2-Oxoglutarate + Beta-Alanine <-> L-Glutamate + 3-Oxopropanoate in the mitochondrion. 3-Aminopropanoate:2-oxoglutarate aminotransferase (m) (EC 2.6.1.19, 2.6.1.55), encoded by Abat.
- H+ + L-Aspartate -> CO2 + Beta-Alanine in the cytoplasm. Aspartate 1-decarboxylase (EC 4.1.1.11, 4.1.1.15), encoded by Gad1.
- H2O + NAD+ + 4-Aminobutanal -> 2 H+ + NADH + 4-Aminobutanoate in the cytoplasm. Aminobutyraldehyde dehydrogenase (EC 1.2.1.-, 1.2.1.19, 1.2.1.3), encoded by Aldh9a1.